One subsystem of gh2_transposed_filled_constrained (YahyaFarooqi/AntiGEM), a genome-scale metabolic model of Bacillus subtilis subsp. subtilis str. 168: 6 reactions and 6 genes.
The model file names no subsystems; reactions are grouped by the subsystem or pathway that their identifiers have in BiGG, VMH, KEGG or MetaCyc, so a group may be only a fragment of its pathway.

reaction | equation | compartment | EC | gene rule | PMID
Histidinol-phosphatase | H2O + L-Histidinol phosphate -> L-Histidinol + Phosphate | cytosol | 3.1.3.15 | hisK [BSU29620] | -
Histidinol dehydrogenase | H2O + L-Histidinol + 2 NAD+ -> 3 H+ + L-Histidine + 2 NADH | cytosol | 1.1.1.23 | hisD [BSU34910] | -
1-(5-phosphoribosyl)-5-[(5-phosphoribosylamino)methylideneamino)imidazole-4-carboxamide isomerase | 1-(5-Phosphoribosyl)-5-[(5-phosphoribosylamino)methylideneamino]imidazole-4-carboxamide <-> 5-[(5-phospho-1-deoxyribulos-1-ylamino)methylideneamino]-1-(5-phosphoribosyl)imidazole-4-carboxamide | cytosol | 5.3.1.16 | hisA [BSU34880] | -
Phosphoribosylpyrophosphate synthetase | ATP + Alpha-D-Ribose 5-phosphate <-> AMP + H+ + 5-Phospho-alpha-D-ribose 1-diphosphate | cytosol | 2.7.6.1 | prs [BSU00510] | -
ATP phosphoribosyltransferase | ATP + 5-Phospho-alpha-D-ribose 1-diphosphate <-> Diphosphate + 1-(5-Phosphoribosyl)-ATP | cytosol | 2.4.2.17 | hisG [BSU34920] | -
Phosphoribosyl-ATP pyrophosphatase | H2O + 1-(5-Phosphoribosyl)-ATP -> H+ + Diphosphate + 1-(5-Phosphoribosyl)-AMP | cytosol | 3.6.1.31 | hisIE [BSU34860] | -

Genes: hisG, hisD, hisK, hisIE, hisA, prs

Subsystem: Histidine metabolism